Arginine and proline metabolism in Homo sapiens
Subsystem of blankName (QuantitativeBiology/ai-hackathon-humangem), a genome-scale metabolic model of Homo sapiens. It holds 99 reactions and 58 genes.

reaction | equation | compartment | EC | gene rule | PMID
Carbamoyl-phosphate:L-ornithine carbamoyltransferase | citrulline + H+ + Pi <=> carbamoyl-phosphate + ornithine | mitochondria | 2.1.3.3 | OTC | 12788037, 893420
L-Ornithine:2-oxo-acid aminotransferase | AKG + ornithine <=> glutamate + L-glutamate 5-semialdehyde | mitochondria | 2.6.1.13 | OAT | 11465067, 3816496, 6819292
L-glutamate gamma-semialdehyde:NAD+ oxidoreductase | glutamate + 2 H+ + NADH <=> H2O + L-glutamate 5-semialdehyde + NAD+ | mitochondria | 1.5.1.12 | ALDH4A1 | 1286669, 2211729
MAR03820 | 1-pyrroline-5-carboxylate + H+ + H2O <=> L-glutamate 5-semialdehyde | mitochondria | 1.5.1.12 | ALDH4A1 | 1286669, 2211729, 8621661
ATP:L-glutamate 5-phosphotransferase | ATP + glutamate => ADP + glutamyl-5-phosphate | mitochondria | 2.7.2.11 | ALDH18A1 | 10736367, 8761662
L-glutamate-5-semialdehyde:NADP+ 5-oxidoreductase (phosphorylating) | glutamyl-5-phosphate + H+ + NADPH => L-glutamate 5-semialdehyde + NADP+ + Pi | mitochondria | 1.2.1.41 | ALDH18A1 | 10736367, 8761662
acetyl-CoA:L-glutamate N-acetyltransferase | acetyl-CoA + glutamate => CoA + H+ + N-acetyl-L-glutamate | mitochondria | - | NAGS | -
L-Arginine amidinohydrolase | arginine + H2O => ornithine + urea | cytosol | 3.5.3.1 | ARG1 | 12055339, 3583682, 743206, 9144563
L-ornithine carboxy-lyase (putrescine-forming) | H+ + ornithine => CO2 + putrescine | cytosol | 4.1.1.17 | ODC1 | 10623504, 15670771, 6853503, 8608396
S-adenosylmethioninamine:putrescine 3-aminopropyltransferase | putrescine + S-adenosylmethioninamine => 5-methylthioadenosine + H+ + spermidine | cytosol | 2.5.1.16 | SRM | 2730590, 3109311
S-methyl-5'-thioadenosine:phosphate S-methyl-5-thio-alpha-D-ribosyl-transferase | 5-methylthioadenosine + Pi => adenine + methylthioribose-1p | cytosol | 2.4.2.28 | MTAP | 1903946, 415762, 5378381, 7732755
S-adenosylmethioninamine:spermidine 3-aminopropyltransferase | S-adenosylmethioninamine + spermidine => 5-methylthioadenosine + H+ + spermine | cytosol | 2.5.1.16, 2.5.1.22 | SMS or SRM | 2730590, 3109311
MAR06929 | CoA + H+ + N1-acetylspermine <=> acetyl-CoA + spermine | cytosol | 2.3.1.57 | SAT1 or SAT2 | 10978316
MAR06938 | CoA + H+ + N1-acetylspermidine <=> acetyl-CoA + spermidine | cytosol | 2.3.1.57 | SAT1 or SAT2 | 10978316
MAR06940 | CoA + H+ + N8-acetylspermidine <=> acetyl-CoA + spermidine | cytosol | - | - | -
MAR06956 | CoA + H+ + N1,N12-diacetylspermine <=> acetyl-CoA + N1-acetylspermine | cytosol | - | - | -
MAR06960 | CoA + H+ + N1,N8-diacetylspermidine <=> acetyl-CoA + N1-acetylspermidine | cytosol | - | - | -
acetyl-CoA:putrescine N-acetyltransferase | acetyl-CoA + putrescine => CoA + H+ + N-acetylputrescine | cytosol | 2.3.1.57 | SAT1 or SAT2 | -
N-Acetylputrescine:oxygen oxidoreductase(deaminating)(flavin-containing) | H2O + N-acetylputrescine + O2 => H+ + H2O2 + N4-acetylaminobutanal + NH3 | cytosol | 1.4.3.4 | AOC1 or MAOB or AOC3 or AOC2 or MAOA | -
N4-Acetylaminobutanal:NAD+ oxidoreductase | H2O + N4-acetylaminobutanal + NAD+ => 4-acetamidobutanoate + 2 H+ + NADH | cytosol | 1.2.1.3 | ALDH3A2 or ALDH2 or ALDH1B1 or ALDH9A1 or ALDH7A1 | -
N1-acetylspermidine:oxygen oxidoreductase (3-acetamidopropanal-forming) | H2O + N1-acetylspermidine + O2 => acetamidopropanal + H2O2 + putrescine | cytosol | 1.5.3.13, 1.5.3.16 | SMOX or PAOX | 11454677, 9359869, 11454677, 9359869, 9359869, 11454677, 11454677, 9359869, 9359869, 11454677, 11454677, 9359869, 11454677, 9359869, 11454677, 9359869, 9359869, 11454677, 11454677, 9359869
Putrescine:oxygen oxidoreductase (deaminating) | H2O + O2 + putrescine => 4-aminobutanal + H+ + H2O2 + NH3 | cytosol | 1.4.3.22 | AOC1 or AOC2 | -
N1-acetylspermine:oxygen oxidoreductase (3-acetamidopropanal-forming) | H2O + N1-acetylspermine + O2 => acetamidopropanal + H2O2 + spermidine | cytosol | 1.5.3.13, 1.5.3.16 | SMOX or PAOX | 11454677, 9359869, 9359869, 11454677, 11454677, 9359869, 11454677, 9359869, 11454677, 9359869, 11454677, 9359869, 9359869, 11454677, 11454677, 9359869, 9359869, 11454677, 11454677, 9359869
MAR06941 | H2O + O2 + spermidine => H+ + H2O2 + NH3 + spermidine monoaldehyde 1 | cytosol | 1.4.3.6, 1.4.3.21, 1.4.3.22 | AOC1 or AOC3 or AOC2 | 10047787, 7040832
MAR06947 | H2O + O2 + spermidine monoaldehyde 1 => H+ + H2O2 + NH3 + spermidine dialdehyde | cytosol | 1.4.3.6, 1.4.3.21, 1.4.3.22 | AOC1 or AOC3 or AOC2 | 7040832, 10047787
MAR06953 | H2O + NAD+ + spermidine monoaldehyde 1 => 2 H+ + NADH + putreanine | cytosol | 1.2.1.- | FAR2 or ALDH8A1 or FAR1 | 7040832, 10047787
MAR06944 | H2O + O2 + spermidine => H+ + H2O2 + NH3 + spermidine monoaldehyde 2 | cytosol | 1.4.3.6, 1.4.3.21, 1.4.3.22 | AOC1 or AOC3 or AOC2 | 7040832, 10047787
MAR06950 | H2O + O2 + spermidine monoaldehyde 2 => H+ + H2O2 + NH3 + spermidine dialdehyde | cytosol | 1.4.3.6, 1.4.3.21, 1.4.3.22 | AOC1 or AOC3 or AOC2 | 10047787, 7040832
MAR06954 | H2O + NAD+ + spermidine monoaldehyde 2 => 2 H+ + isoputreanine + NADH | cytosol | 1.2.1.- | FAR2 or ALDH8A1 or FAR1 | 7040832, 10047787
spermidine:NAD+ oxidoreductase | dehydrospermidine + H+ + NADH <=> NAD+ + spermidine | cytosol | 2.5.1.46 | DHPS | 9188485, 9188485, 9188485, 9188485
MAR06967 | 1,3-diaminopropane + deoxyhypusine <=> lysine + spermidine | cytosol | 2.5.1.46 | DHPS | 9188485, 9188485, 9188485, 9188485
MAR06931 | H2O + O2 + spermine => H+ + H2O2 + NH3 + spermine monoaldehyde | cytosol | 1.4.3.6, 1.4.3.21, 1.4.3.22 | AOC1 or AOC3 or AOC2 | 7040832, 10047787
MAR06934 | H2O + O2 + spermine monoaldehyde => H+ + H2O2 + NH3 + spermine dialdehyde | cytosol | 1.4.3.6, 1.4.3.21, 1.4.3.22 | AOC1 or AOC3 or AOC2 | 10047787, 7040832
MAR06973 | 2 H+ + NADH + spermic acid 1 <=> H2O + NAD+ + spermine monoaldehyde | cytosol | 1.2.1.- | FAR2 or ALDH8A1 or FAR1 | 10047787, 7040832
N2-Acetyl-L-ornithine amidohydrolase | H2O + N-acetylornithine <=> acetate + ornithine | cytosol | 3.5.1.14 | ACY1 | -
L-Arginine iminohydrolase | arginine + H2O => citrulline + H+ + NH3 | cytosol | 3.5.3.6 | - | -
carbonate hydro-lyase (carbon-dioxide-forming) | CO2 + H2O <=> H+ + HCO3- | mitochondria | 4.2.1.1 | CA5B or CA5A | -
S-adenosyl-L-methionine carboxy-lyase [S-adenosyl 3-(methylsulfanyl)propylamine-forming] | H+ + SAM => CO2 + S-adenosylmethioninamine | cytosol | 4.1.1.50 | AMD1 | 1764068
L-arginine,NADPH:oxygen oxidoreductase (N-(omega)-hydroxyarginine-forming) | arginine + H+ + NADPH + O2 <=> H2O + N-(omega)-hydroxyarginine + NADP+ | cytosol | 1.14.13.39 | NOS2 or NOS1 or NOS3 | 11125020, 7515853
N-(omega)-Hydroxyarginine,NADPH:oxygen oxidoreductase (nitric-oxide-forming) | 2 N-(omega)-hydroxyarginine + NADPH + 2 O2 => 2 citrulline + H+ + 2 H2O + NADP+ + 2 NO | cytosol | 1.14.13.39 | NOS2 or NOS1 or NOS3 | -
L-arginine carboxy-lyase (agmatine-forming) | arginine + H+ => agmatine + CO2 | mitochondria | 4.1.1.19 | AZIN2 | 10800966, 14738999
Agmatine amidinohydrolase | agmatine + H2O => putrescine + urea | mitochondria | 3.5.3.11 | AGMAT | 11804860, 14648699
L-ornithine carboxy-lyase (putrescine-forming) | H+ + ornithine => CO2 + putrescine | extracellular | 4.1.1.17 | ODC1 | 10623504, 15670771, 6853503, 8608396
Putrescine:oxygen oxidoreductase (deaminating) | H2O + O2 + putrescine => 4-aminobutanal + H+ + H2O2 + NH3 | extracellular | 1.4.3.10, 1.4.3.6 | AOC1 or AOC3 or AOC2 | 12072962, 15795708, 17006978, 6403048
S-Adenosyl-L-methionine:guanidinoacetate N-methyltransferase | creatine + H+ + SAH <=> guanidinoacetate + SAM | cytosol | 2.1.1.2 | GAMT | 11165387, 12969151, 13192118, 15465786, 8547310
MAR06932 | H2O + O2 + spermine => H+ + H2O2 + NH3 + spermine monoaldehyde | extracellular | 1.4.3.6, 1.4.3.21, 1.4.3.22 | AOC1 or AOC3 or AOC2 | 7040832, 10047787
MAR06935 | H2O + O2 + spermine monoaldehyde => H+ + H2O2 + NH3 + spermine dialdehyde | extracellular | 1.4.3.6, 1.4.3.21, 1.4.3.22 | AOC1 or AOC3 or AOC2 | 10047787, 7040832
MAR06942 | H2O + O2 + spermidine => H+ + H2O2 + NH3 + spermidine monoaldehyde 1 | extracellular | 1.4.3.6, 1.4.3.21, 1.4.3.22 | AOC1 or AOC3 or AOC2 | 10047787, 7040832
MAR06948 | H2O + O2 + spermidine monoaldehyde 1 => H+ + H2O2 + NH3 + spermidine dialdehyde | extracellular | 1.4.3.6, 1.4.3.21, 1.4.3.22 | AOC1 or AOC3 or AOC2 | 7040832, 10047787
MAR06945 | H2O + O2 + spermidine => H+ + H2O2 + NH3 + spermidine monoaldehyde 2 | extracellular | 1.4.3.6, 1.4.3.21, 1.4.3.22 | AOC1 or AOC3 or AOC2 | 7040832, 10047787
MAR06951 | H2O + O2 + spermidine monoaldehyde 2 => H+ + H2O2 + NH3 + spermidine dialdehyde | extracellular | 1.4.3.6, 1.4.3.21, 1.4.3.22 | AOC1 or AOC3 or AOC2 | 10047787, 7040832
MAR06955 | 1-pyrroline + H2O <=> 4-aminobutanal | mitochondria | 2.6.1.82 | - | 7040832, 10047787
4-Aminobutyraldehyde:NAD+ oxidoreductase | 4-aminobutanal + H2O + NADP+ => 4-aminobutyrate + 2 H+ + NADPH | mitochondria | 1.2.1.3 | ALDH3A2 or ALDH2 or ALDH1B1 or ALDH9A1 or ALDH7A1 | 10467734, 11790142, 4817964, 8155713, 8645224, 8786138
MAR06957 | CoA + H+ + N1,N12-diacetylspermine <=> acetyl-CoA + N1-acetylspermine | peroxisome | - | - | -
MAR06930 | CoA + H+ + N1-acetylspermine <=> acetyl-CoA + spermine | peroxisome | 2.3.1.57 | SAT1 or SAT2 | 10978316
MAR06939 | CoA + H+ + N1-acetylspermidine <=> acetyl-CoA + spermidine | peroxisome | 2.3.1.57 | SAT1 or SAT2 | 10978316
MAR06943 | FAD + H2O + spermidine => FADH2 + H+ + NH3 + spermidine monoaldehyde 1 | peroxisome | 1.4.3.6, 1.4.3.21, 1.4.3.22 | AOC1 or AOC3 or AOC2 | 10047787, 7040832
MAR06949 | FAD + H2O + spermidine monoaldehyde 1 => FADH2 + H+ + NH3 + spermidine dialdehyde | peroxisome | 1.4.3.6, 1.4.3.21, 1.4.3.22 | AOC1 or AOC3 or AOC2 | 7040832, 10047787
MAR06946 | FAD + H2O + spermidine => FADH2 + H+ + NH3 + spermidine monoaldehyde 2 | peroxisome | 1.4.3.6, 1.4.3.21, 1.4.3.22 | AOC1 or AOC3 or AOC2 | 7040832, 10047787
MAR06952 | FAD + H2O + spermidine monoaldehyde 2 => FADH2 + H+ + NH3 + spermidine dialdehyde | peroxisome | 1.4.3.6, 1.4.3.21, 1.4.3.22 | AOC1 or AOC3 or AOC2 | 10047787, 7040832
MAR06933 | FAD + H2O + spermine => FADH2 + H+ + NH3 + spermine monoaldehyde | peroxisome | 1.4.3.6, 1.4.3.21, 1.4.3.22 | AOC1 or AOC3 or AOC2 | 7040832, 10047787
MAR06936 | FAD + H2O + spermine monoaldehyde => FADH2 + H+ + NH3 + spermine dialdehyde | peroxisome | 1.4.3.6, 1.4.3.21, 1.4.3.22 | AOC1 or AOC3 or AOC2 | 10047787, 7040832
N1-acetylspermine:oxygen oxidoreductase (3-acetamidopropanal-forming) | FAD + H2O + N1-acetylspermine => acetamidopropanal + FADH2 + spermidine | peroxisome | 1.5.3.13, 1.5.3.16 | SMOX or PAOX | 11454677, 9359869, 9359869, 11454677, 11454677, 9359869, 11454677, 9359869, 11454677, 9359869, 11454677, 9359869, 9359869, 11454677, 11454677, 9359869, 9359869, 11454677, 11454677, 9359869
MAR06963 | H2O + N1,N12-diacetylspermine + O2 => acetamidopropanal + H2O2 + N1-acetylspermidine | cytosol | 1.5.3.13, 1.5.3.16 | SMOX or PAOX | 11454677, 9359869, 9359869, 9359869, 11454677, 9359869, 11454677, 11454677, 9359869, 9359869, 11454677, 9359869, 11454677, 11454677, 9359869, 11454677, 9359869, 11454677, 9359869, 11454677
MAR06964 | FAD + H2O + N1,N12-diacetylspermine => acetamidopropanal + FADH2 + N1-acetylspermidine | peroxisome | 1.5.3.13, 1.5.3.16 | SMOX or PAOX | 11454677, 9359869, 9359869, 9359869, 11454677, 9359869, 11454677, 11454677, 9359869, 9359869, 11454677, 9359869, 11454677, 11454677, 9359869, 11454677, 9359869, 11454677, 9359869, 11454677
N1-acetylspermidine:oxygen oxidoreductase (3-acetamidopropanal-forming) | FAD + H2O + N1-acetylspermidine => acetamidopropanal + FADH2 + putrescine | peroxisome | 1.5.3.13, 1.5.3.16 | SMOX or PAOX | 11454677, 9359869, 11454677, 9359869, 9359869, 11454677, 11454677, 9359869, 9359869, 11454677, 11454677, 9359869, 11454677, 9359869, 11454677, 9359869, 9359869, 11454677, 11454677, 9359869
MAR06966 | 1,3-diaminopropane + 1-pyrroline <=> dehydrospermidine | cytosol | 2.5.1.46 | DHPS | 9188485, 9188485, 9188485, 9188485
L-Arginine amidinohydrolase | arginine + H2O => ornithine + urea | mitochondria | 3.5.3.1 | ARG2 | -
MAR08427 | ADP + creatine-phosphate + H+ <=> ATP + creatine | mitochondria | 2.7.3.2 | CKM or CKMT2 or CKB or CKMT1A or CKMT1B | -
MAR08431 | creatine-phosphate => creatinine + Pi | cytosol | - | - | -
MAR08432 | FAD + sarcosine + THF => 5,10-methylene-THF + FADH2 + glycine | mitochondria | 1.5.8.3 | SARDH | -
D-Proline:oxygen oxidoreductase | D-proline + O2 => 1-pyrroline-2-carboxylate + H+ + H2O2 | cytosol | 1.4.3.3 | DAO | -
2, 3-Diketo-5-Methylthio-1-Phosphopentane Degradation Reaction | 2,3-diketo-5-methylthiopentyl-1-phosphate + H2O + O2 => 4-methylthio-2-oxobutanoic acid + formate + 2 H+ + Pi | cytosol | - | - | 2543672
MAR08607 | 4-methylthio-2-oxobutanoic acid + glutamine + 2 H+ => glutamate + methionine | cytosol | - | - | -
D-Proline Oxidase, Perixosomal | FAD + D-proline => FADH2 + H+ + 1-pyrroline-2-carboxylate | peroxisome | 1.4.3.3 | DAO | 16141519
N4-Acetylaminobutanal:NAD+ Oxidoreductase, Mitochondrial | H2O + NAD+ + N4-acetylaminobutanal => 2 H+ + NADH + 4-acetamidobutanoate | mitochondria | 1.5.1.12 | ALDH2 or ALDH1B1 or ALDH4A1 | -
L-Proline, 2-Oxoglutarate:Oxygen Oxidoreductase (4-Hydroxylating), Endoplasmatic Reticulum | O2 + AKG + proline => CO2 + succinate + trans-4-hydroxy-L-proline | endoplasmic reticulum | 1.14.11.2 | (P4HA1 and P4HB) or (P4HA2 and P4HB) | 12714038, 2543975, 3034602
L-Arginine, NADPH:Oxygen Oxidoreductase (Nitric-Oxide-Forming) | arginine + 2 NADPH + 2 O2 => citrulline + 2 H2O + 2 NADP+ + NO | cytosol | 1.14.13.39 | NOS2 or NOS1 or NOS3 | 11125020, 7515853
L-Erythro-4-Hydroxyglutamate:2-Oxoglutarate Aminotransferase | AKG + L-erythro-4-hydroxyglutamate => glutamate + 4-hydroxy-2-oxoglutarate | cytosol | 2.6.1.1 | GOT1 | 13948827
MAR03819 | 1-pyrroline-5-carboxylate + H+ + H2O <=> L-glutamate 5-semialdehyde | cytosol | 1.5.1.12 | ALDH4A1 | -
L-Proline:NADP+ 5-oxidoreductase | 1-pyrroline-5-carboxylate + 2 H+ + NADPH => NADP+ + proline | cytosol | 1.5.1.2 | PYCR3 or PYCR2 | 12514185, 2722838, 3768405, 6250440
L-Proline,2-oxoglutarate:oxygen oxidoreductase (4-hydroxylating) | AKG + O2 + proline => CO2 + succinate + trans-4-hydroxy-L-proline | cytosol | 1.14.11.2 | P4HA2 or P4HA1 or P4HA3 | -
trans-4-Hydroxy-L-proline:NAD+ 5-oxidoreductase | NAD+ + trans-4-hydroxy-L-proline => 2 H+ + L-1-pyrroline-3-hydroxy-5-carboxylate + NADH | cytosol | 1.5.1.2 | PYCR3 or PYCR2 or PYCR1 | 12514185, 3768405, 6250440, 675382
trans-4-Hydroxy-L-proline:NADP+ 5-oxidoreductase | NADP+ + trans-4-hydroxy-L-proline => 2 H+ + L-1-pyrroline-3-hydroxy-5-carboxylate + NADPH | cytosol | 1.5.1.2 | PYCR3 or PYCR2 or PYCR1 | 12514185, 3768405, 6250440, 675382
L-proline:(acceptor) oxidoreductase | FAD + proline => 1-pyrroline-5-carboxylate + FADH2 + H+ | cytosol | 1.5.99.8 | PRODH2 | -
L-Proline:NAD+ 5-oxidoreductase | 1-pyrroline-5-carboxylate + 2 H+ + NADH => NAD+ + proline | cytosol | 1.5.1.2 | PYCR3 or PYCR2 | 12376638, 12514185, 16730026, 3768405, 6250440, 9003320
L-Proline:NAD+ 5-oxidoreductase | 1-pyrroline-5-carboxylate + 2 H+ + NADH => NAD+ + proline | mitochondria | 1.5.1.2 | PYCR2 or PYCR1 | -
L-Proline,2-oxoglutarate:oxygen oxidoreductase (4-hydroxylating) | AKG + O2 + proline => CO2 + succinate + trans-4-hydroxy-L-proline | mitochondria | 1.14.11.2 | P4HA2 or P4HA1 or P4HA3 | -
trans-4-Hydroxy-L-proline:NAD+ 5-oxidoreductase | NAD+ + trans-4-hydroxy-L-proline => 2 H+ + L-1-pyrroline-3-hydroxy-5-carboxylate + NADH | mitochondria | 1.5.1.2 | PYCR3 or PYCR2 or PYCR1 | 12514185, 3768405, 6250440, 675382
L-1-pyrroline-3-hydroxy-5-carboxylate:NAD+ oxidoreductase | 2 H2O + L-1-pyrroline-3-hydroxy-5-carboxylate + NAD+ => H+ + L-erythro-4-hydroxyglutamate + NADH | mitochondria | 1.5.1.12 | ALDH4A1 | 1286669, 15535970, 2211729
L-erythro-4-hydroxyglutamate:2-oxoglutarate aminotransferase | AKG + L-erythro-4-hydroxyglutamate => 4-hydroxy-2-oxoglutarate + glutamate | mitochondria | 2.6.1.1, 2.6.1.23 | GOT1 or GOT2 | -
4-hydroxy-2-oxoglutarate glyoxylate-lyase (pyruvate-forming) | 4-hydroxy-2-oxoglutarate => glyoxalate + pyruvate | mitochondria | 4.1.3.16 | HOGA1 | -
L-erythro-4-Hydroxyglutamate:NAD+ oxidoreductase | 2 H+ + L-erythro-4-hydroxyglutamate + NADH <=> H2O + L-4-hydroxyglutamate semialdehyde + NAD+ | mitochondria | 1.5.1.12 | ALDH4A1 | -
MAR08096 | H+ + H2O + L-1-pyrroline-3-hydroxy-5-carboxylate <=> L-4-hydroxyglutamate semialdehyde | mitochondria | 1.5.1.12 | ALDH4A1 | -
D-aspartate:2-oxoglutarate aminotransferase | L-erythro-4-hydroxyglutamate + OAA => 4-hydroxy-2-oxoglutarate + aspartate | mitochondria | 2.6.1.21 | GOT2 | -
L-1-pyrroline-3-hydroxy-5-carboxylate:NADP+ oxidoreductase | 2 H2O + L-1-pyrroline-3-hydroxy-5-carboxylate + NADP+ => H+ + L-erythro-4-hydroxyglutamate + NADPH | mitochondria | 1.5.1.12 | ALDH4A1 | 1286669, 2211729
trans-4-Hydroxy-L-proline:NADP+ 5-oxidoreductase | NADP+ + trans-4-hydroxy-L-proline => 2 H+ + L-1-pyrroline-3-hydroxy-5-carboxylate + NADPH | mitochondria | 1.5.1.2 | PYCR3 or PYCR2 or PYCR1 | 12514185, 3768405, 6250440, 675382
L-proline:(acceptor) oxidoreductase | FAD + proline => 1-pyrroline-5-carboxylate + FADH2 + H+ | mitochondria | 1.5.99.8 | PRODH or PRODH2 | 18506409
L-Proline:NADP+ 5-oxidoreductase | 1-pyrroline-5-carboxylate + 2 H+ + NADPH => NADP+ + proline | mitochondria | 1.5.1.2 | PYCR2 or PYCR1 | -